One subsystem of MD3_refined (SystemsBioinformatics/pub-data), a genome-scale metabolic model of Lactiplantibacillus plantarum WCFS1: 9 reactions and 8 genes.

reaction | equation | compartment | EC | gene rule | PMID
L-methionine-R-sulfoxide reductase | L-methionine-R-sulfoxide + Reduced thioredoxin -> H2O + L-Methionine + Oxidized thioredoxin | cytosol | 1.8.4.11, 1.8.4.13, 1.8.4.14 | lp_2270 | -
Methionine transaminase | 4-Methylthio-2-oxobutanoate + L-Glutamate <-> 2-Oxoglutarate + H+ + L-Methionine | cytosol | 2.6.1.5, 2.6.1.57 | lp_1280 | -
L-amino acid N-acyltransferase | Acetyl-CoA + L-Methionine <-> N-Acetylmethionine + CoA + H+ | cytosol | - | lp_3187 | -
Methionine g lyase | H2O + L-Methionine -> 2-Oxobutanoate + Methanethiol + Ammonium | cytosol | 4.4.1.11 | lp_0255 | -
L-methionine-S-oxide reductase | L-Methionine Sulfoxide + Reduced thioredoxin -> H2O + L-Methionine + Oxidized thioredoxin | cytosol | 1.8.4.11, 1.8.4.13, 1.8.4.14 | lp_2270 | -
S-ribosylhomocysteine cleavage enzyme | S-Ribosyl-L-homocysteine -> 4,5-dihydroxy-2,3-pentanedione + L-Homocysteine | cytosol | 4.4.1.21 | lp_0774 | -
Homocysteine Methyltransferase | L-Homocysteine + S-Methyl-L-methionine -> H+ + 2 L-Methionine | cytosol | 2.1.1.10 | lp_1298 | -
Homocysteine S-methyltransferase | S-Adenosyl-L-methionine + L-Homocysteine -> S-Adenosyl-L-homocysteine + H+ + L-Methionine | cytosol | 2.1.1.-, 2.1.1.10 | lp_2202 | -
S-adenosylhomocysteine nucleosidase | S-Adenosyl-L-homocysteine + H2O -> Adenine + S-Ribosyl-L-homocysteine | cytosol | 3.2.2.9 | lp_2181 | -

Genes: lp_2270, lp_0774, lp_1280, lp_1298, lp_3187, lp_2202, lp_0255, lp_2181

Subsystem: Methionine Metabolism